AGORA 1.03 Vibrio parahaemolyticus RIMD 2210633: Glyoxylate and dicarboxylate metabolism
Organism: Vibrio parahaemolyticus RIMD 2210633
12 reactions and 14 genes.

reaction | equation | compartment | EC | gene rule | PMID
(R)-3-Hydroxybutanoyl-CoA:NADP+ oxidoreductase | (R)-3-hydroxybutanoyl-CoA(4-) + NADP+ ⇌ Acetoacetyl-CoA + H+ + NADPH | cytosol | - | g.421.peg.3272 or g.421.peg.3272 | -
formamidase | Formamide + H2O → Formate + Ammonium | cytosol | 3.5.1.49 | - | -
Formate Dehydrogenase | Formate + NAD+ → CO2 + NADH | cytosol | 1.2.1.2 | g.421.peg.3529 or (g.421.peg.349 or g.421.peg.3828) | -
Glycoaldehyde:CO2 ligase | CO2 + glycolaldehyde → H+ + 3-hydroxypyruvate | cytosol | - | g.421.peg.4121 or g.421.peg.3817 | -
Glyoxylate synthase, reversible | CoA + H+ + (S)-malate(2-) ⇌ Acetyl-CoA + glyoxylate + H2O | cytosol | - | g.421.peg.4034 | -
Glyoxylate Oxidase | glyoxylate + H2O + NAD+ → 2 H+ + NADH + oxalate(2-) | cytosol | - | g.421.peg.2419 or g.421.peg.962 | -
Glycolate dehydrogenase (NAD) | glyoxylate + H+ + NADH → glycolate + NAD+ | cytosol | 1.1.1.26, 1.1.1.29, 1.1.1.79 | unknown gene and g.421.peg.1059 | -
Glycolate Dehydrogenase (NADP) | glyoxylate + H+ + NADPH → glycolate + NADP+ | cytosol | 1.1.1.79 | g.421.peg.1059 and unknown gene | -
Phosphoglycolate Phosphatase | 2-phosphonatoglycolate(3-) + H2O → glycolate + phosphate | cytosol | 3.1.3.18 | g.421.peg.1941 | -
tartronate semialdehyde reductase | 2-Hydroxy-3-oxopropanoate + H+ + NADH ⇌ D-glycerate + NAD+ | cytosol | 1.1.1, 1.1.1.60 | g.421.peg.3920 or g.421.peg.3920 | -
Glycerate Kinase | ATP + D-glycerate → D-Glycerate 2-phosphate + ADP + H+ | cytosol | 2.7.1.165, 2.7.1.31 | g.421.peg.3348 or g.421.peg.723 | -
tartronate semialdehyde reductase, NADP | 2-Hydroxy-3-oxopropanoate + H+ + NADPH → D-glycerate + NADP+ | cytosol | - | g.421.peg.3920 or g.421.peg.3920 | -

Genes: g.421.peg.3272, g.421.peg.3529, g.421.peg.349, g.421.peg.3828, g.421.peg.4121, g.421.peg.3817, g.421.peg.2419, g.421.peg.962, g.421.peg.4034, g.421.peg.3348, g.421.peg.723, g.421.peg.1059, g.421.peg.1941, g.421.peg.3920